Pathway: Nitrogen cycle - Desulforamulus reducens
KEGG pathway drm01310
Organism: Desulforamulus reducens (Prokaryotes > Bacteria > Clostridia > Desulforamulus)
Projected from a reference pathway through KEGG orthologs, so not all of it need apply to this organism.
Class: Pathway map

## Reactions
* Nitrogen => Ammonia. 16 ATP + Nitrogen + 8 Reduced ferredoxin + 8 H+ + 16 H2O <=> 16 Orthophosphate + 16 ADP + 8 Oxidized ferredoxin + 2 Ammonia + Hydrogen (R05185, EC 1.18.6.1). Catalysed by nitrogenase molybdenum-iron protein alpha chain: Dred_2818; nitrogenase iron protein NifH: Dred_2821; nitrogenase molybdenum-iron protein beta chain: Dred_2817.
* Nitrite => Ammonia. Ammonia + 2 H2O + 6 Ferricytochrome c <=> Nitrite + 6 Ferrocytochrome c + 6 H+ (R05712, EC 1.7.2.2). Catalysed by nitrite reductase (cytochrome c-552): Dred_0701; cytochrome c nitrite reductase small subunit: Dred_0700.

## Modules complete in this genome
* Nitrogen fixation, nitrogen => ammonia (M00175)
